MetaCyc:flavin biosynthesis I (bacteria and plants) in Arabidopsis thaliana
Subsystem of Model Exported from COBRA Toolbox (emilpaulitz/PCM), a genome-scale metabolic model of Arabidopsis thaliana. It holds 5 reactions and 4 genes.

- 4 H2O, water + Guanosine triphosphate <-> 2 Orthophosphate + Formate + H+, proton + 2,5-Diamino-6-(5-phospho-D-ribosylamino)pyrimidin-4(3H)-one in the chloroplast. GTP 7,8-8,9-dihydrolase (diphosphate-forming) (EC 3.5.4.25), encoded by LOC107780053 or LOC107792734 or lcl_NW_015799836.1_prot_XP_016466927.1_5919 or lcl_NW_015947625.1_prot_XP_016489230.1_79775.
- H2O, water + 5-Amino-6-(5'-phospho-D-ribitylamino)uracil <-> Orthophosphate + 2 H+, proton + 5-Amino-6-(1-D-ribitylamino)uracil in the chloroplast. 5-amino-6-(5-phospho-D-ribitylamino)uracil phosphohydrolase (EC 3.1.3.104), no gene assigned.
- H2O, water + H+, proton + 2,5-Diamino-6-(5-phospho-D-ribosylamino)pyrimidin-4(3H)-one -> Ammonia + 5-Amino-6-(5'-phosphoribosylamino)uracil in the chloroplast. diaminohydroxyphosphoribosylaminopyrimidine deaminase; 3.5.4.26, no gene assigned.
- NADPH + H+, proton + 5-Amino-6-(5'-phosphoribosylamino)uracil -> NADP+ + 5-Amino-6-(5'-phospho-D-ribitylamino)uracil in the chloroplast. aminodioxyphosphoribosylaminopyrimidine reductase; 1.1.1.193, no gene assigned.
- 2 6,7-Dimethyl-8-(D-ribityl)lumazine -> 5-Amino-6-(1-D-ribitylamino)uracil + Riboflavin in the chloroplast. riboflavin synthase; 2.5.1.9, no gene assigned.